One subsystem of Path2Models BMID000000140226, a genome-scale metabolic model of Streptococcus sanguinis (strain SK36): 22 reactions and 52 genes.
The model assigns no subsystems; reactions are grouped by the KEGG pathway of their KEGG reaction, so a group may be only a fragment of its pathway. Arrows are two-way because the pipeline did not curate directions.

reaction | equation | compartment | EC | gene rule | PMID
ATP:L-aspartate 4-phosphotransferase | ATP + L-aspartate(1-) <-> 4-phosphonato-L-aspartic acid(2-) + ADP | intracellular | 2.7.2.4 | SSA_1943 or MetaCyc_GHEN_1912_MONOMER | -
L-Aspartate-4-semialdehyde:NADP+ oxidoreductase (phosphorylating) | H(+) + 4-phosphonato-L-aspartic acid(2-) + NADPH <-> L-aspartate 4-semialdehyde + NADP(+) + phosphate | intracellular | 1.2.1.11 | SSA_1194 or MetaCyc_GHEN_1172_MONOMER | -
L-Homoserine:NAD+ oxidoreductase | H(+) + NADH(2-) + L-aspartate 4-semialdehyde <-> L-homoserine zwitterion + NAD(+) | intracellular | 1.1.1.3 | SSA_1043 | -
ATP:L-homoserine O-phosphotransferase | H(+) + O-phosphonato-L-homoserine(2-) + ADP <-> ATP + L-homoserine zwitterion | intracellular | 2.7.1.39 | SSA_1044 or MetaCyc_GHEN_1031_MONOMER | -
L-homoserine:NADP+ oxidoreductase | H(+) + L-aspartate 4-semialdehyde + NADPH <-> L-homoserine zwitterion + NADP(+) | intracellular | 1.1.1.3 | SSA_1043 or MetaCyc_GHEN_1030_MONOMER | -
3-Phospho-D-glycerate:NAD+ 2-oxidoreductase | H(+) + NADH(2-) + 3-phospho-hydroxypyruvate <-> 3-phospho-D-glycerate + NAD(+) | intracellular | 1.1.1.95 | SSA_1713 or SSA_2085 or MetaCyc_GHEN_1675_MONOMER or MetaCyc_GHEN_2057_MONOMER | -
2-Phospho-D-glycerate 2,3-phosphomutase | 3-phospho-D-glycerate <-> 2-phospho-D-glycerate | intracellular | 5.4.2.1, 5.4.2.4 | SSA_0421 or SSA_0422 or SSA_0688 or SSA_1528 or SSA_2015 or SSA_2016 or MetaCyc_GHEN_442_MONOMER or MetaCyc_GHEN_443_MONOMER or MetaCyc_GHEN_696_MONOMER or MetaCyc_GHEN_1499_MONOMER or MetaCyc_GHEN_1986_MONOMER or MetaCyc_GHEN_1987_MONOMER | -
ATP:(R)-glycerate 3-phosphotransferase | H(+) + 3-phospho-D-glycerate + ADP <-> D-glycerate + ATP | intracellular | 2.7.1.31 | SSA_0883 or MetaCyc_GHEN_881_MONOMER | -
dihydrolipoylprotein:NAD+ oxidoreductase | H(+) + NADH(2-) + lipoylprotein <-> dihydrolipoylprotein + NAD(+) | intracellular | 1.8.1.4 | SSA_1137 or SSA_1174 | -
S-aminomethyldihydrolipoylprotein:(6S)-tetrahydrofolate aminomethyltransferase (ammonia-forming) | NH4(+) + dihydrolipoylprotein + (6R)-5,10-methylenetetrahydrofolate <-> (6S)-5,6,7,8-tetrahydrofolate + S(8)-aminomethyldihydrolipoylprotein | intracellular | 2.1.2.10 | SSA_1155 | -
5,10-Methylenetetrahydrofolate:glycine hydroxymethyltransferase | (6R)-5,10-methylenetetrahydrofolate + H2O + glycine <-> L-serine + (6S)-5,6,7,8-tetrahydrofolate | intracellular | 2.1.2.1 | SSA_1155 or MetaCyc_GHEN_1136_MONOMER | -
O-phospho-L-serine phosphohydrolase | H2O + O-phospho-L-serine <-> L-serine + phosphate | intracellular | 3.1.3.2, 3.1.3.26, 3.1.3.3, 3.1.3.8 | SSA_0882 or MetaCyc_GHEN_880_MONOMER | -
L-serine ammonia-lyase | NH4(+) + pyruvate <-> L-serine | intracellular | 4.2.1.13, 4.3.1.15, 4.3.1.17, 4.3.1.19 | SSA_2361 or SSA_2362 or SSA_1967 or MetaCyc_GHEN_2323_MONOMER or MetaCyc_GHEN_2324_MONOMER | -
CDP-diacylglycerol:L-serine 3-phosphatidyltransferase | H(+) + CMP + 3-sn-phosphatidyl-L-serine <-> a CDP-diacylglycerol + L-serine | intracellular | 2.7.8.8 | SSA_1013 or MetaCyc_GHEN_1001_MONOMER | -
L-serine hydro-lyase [adding 1-C-(indol-3-yl)glycerol 3-phosphate; L-tryptophan and glyceraldehyde-3-phosphate-forming] | H2O + D-glyceraldehyde 3-phosphate + L-tryptophan zwitterion <-> L-serine + (1S,2R)-1-C-(indol-3-yl)glycerol 3-phosphate(2-) | intracellular | 4.2.1.20 | SSA_0631 or SSA_0637 or SSA_0638 or MetaCyc_GHEN_641_MONOMER or MetaCyc_GHEN_647_MONOMER or MetaCyc_GHEN_648_MONOMER | -
L-Serine:glyoxylate aminotransferase | L-serine + glyoxylate <-> glycine + 3-hydroxypyruvate | intracellular | 2.6.1.45 | SSA_1155 | -
L-threonine:NAD+ oxidoreductase | 2 H(+) + NADH(2-) + L-2-amino-3-oxobutanoate <-> L-threonine zwitterion + NAD(+) | intracellular | 1.1.1.103 | - | -
L-threonine ammonia-lyase (2-oxobutanoate-forming) | NH4(+) + 2-oxobutanoate <-> L-threonine zwitterion | intracellular | 4.3.1.19 | SSA_1967 or MetaCyc_GHEN_1939_MONOMER | -
O-phospho-L-homoserine phosphate-lyase (adding water;L-threonine-forming) | O-phosphonato-L-homoserine(2-) + H2O <-> L-threonine zwitterion + phosphate | intracellular | 4.2.3.1, 4.2.99.2 | SSA_0095 or MetaCyc_GHEN_110_MONOMER | -
3-Phosphoserine:2-oxoglutarate aminotransferase | 2-oxoglutarate + O-phospho-L-serine <-> 3-phospho-hydroxypyruvate + L-glutamate | intracellular | 2.6.1.52 | SSA_1715 or MetaCyc_GHEN_1676_MONOMER | -
Trimethylaminoacetate:L-homosysteine S-methyltransferase | homocysteine zwitterion + betaine <-> N,N-dimethylglycine zwitterion + L-methionine zwitterion | intracellular | 2.1.1.5 | SSA_0416 or SSA_1096 | -
aminoacetone:oxygen oxidoreductase(deaminating) | NH4(+) + hydrogen peroxide + methylglyoxal <-> ammonioacetone + H2O + dioxygen | intracellular | 1.4.3.21, 1.4.3.4 | - | -

Genes: SSA_0421, SSA_0422, SSA_0688, SSA_1528, SSA_2015, SSA_2016, MetaCyc_GHEN_442_MONOMER, MetaCyc_GHEN_443_MONOMER, MetaCyc_GHEN_696_MONOMER, MetaCyc_GHEN_1499_MONOMER, MetaCyc_GHEN_1986_MONOMER, MetaCyc_GHEN_1987_MONOMER, SSA_0883, MetaCyc_GHEN_881_MONOMER, SSA_1713, SSA_2085, MetaCyc_GHEN_1675_MONOMER, MetaCyc_GHEN_2057_MONOMER, SSA_1943, MetaCyc_GHEN_1912_MONOMER, SSA_1715, MetaCyc_GHEN_1676_MONOMER, SSA_0882, MetaCyc_GHEN_880_MONOMER, SSA_1155, MetaCyc_GHEN_1136_MONOMER, SSA_1967, MetaCyc_GHEN_1939_MONOMER, SSA_0095, MetaCyc_GHEN_110_MONOMER, SSA_1194, MetaCyc_GHEN_1172_MONOMER, SSA_2361, SSA_2362, MetaCyc_GHEN_2323_MONOMER, MetaCyc_GHEN_2324_MONOMER, SSA_1044, MetaCyc_GHEN_1031_MONOMER, SSA_1043, MetaCyc_GHEN_1030_MONOMER, SSA_1137, SSA_1174, SSA_1013, MetaCyc_GHEN_1001_MONOMER, SSA_0631, SSA_0637, SSA_0638, MetaCyc_GHEN_641_MONOMER, MetaCyc_GHEN_647_MONOMER, MetaCyc_GHEN_648_MONOMER, SSA_0416, SSA_1096

Subsystem: Glycine, serine and threonine metabolism